553199.9 (emmamglass/PATHGENN): Galactose metabolism
Organism: Cutibacterium acnes SK137
11 reactions and 25 genes.
The model file names no subsystems; reactions are grouped by the subsystem or pathway that their identifiers have in BiGG, VMH, KEGG or MetaCyc, so a group may be only a fragment of its pathway.
The model names genes by KEGG entries, such as dpm:FNV33_06645. These are probably homologs, not this organism's own genes.

- beta-Lactose + Protein N-pros-phosphohistidine <-> Lactose-6-phosphate + Protein histidine in the cytosol. Protein-N(pai)-phosphohistidine:sugar N(pai)-phosphotransferase (EC 2.7.1.69), encoded by dpm:FNV33_06645 or lra:LRHK_640 or avs:AWM76_08810.
- Dulcose + Protein N-pros-phosphohistidine <-> Galactitol 1-phosphate + Protein histidine in the cytosol. Protein-N(pai)-phosphohistidine:sugar N(pai)-phosphotransferase (EC 2.7.1.69), encoded by pac:PPA0365 or pak:HMPREF0675_3023 or pacc:PAC1_00110 or pak:HMPREF0675_3397 or pak:HMPREF0675_3022 or pak:HMPREF0675_3020 or pac:PPA0366.
- H2O + beta-Lactose <-> beta D-Galactose + ALPHA-D-GLUCOSE in the cytosol. Lactose galactohydrolase (EC 3.2.1.108), encoded by ttm:Tthe_1930 or pak:HMPREF0675_4752 or alus:STSP2_02529.
- Sucrose + H2O <-> D-Fructose + ALPHA-D-GLUCOSE in the cytosol. Sucrose Alpha-Glucohydrolase (EC 3.2.1.10, 3.2.1.20, 3.2.1.26), encoded by pak:HMPREF0675_5412 or pac:PPA1630 or pak:HMPREF0675_4668.
- ATP + Galactose <-> D-Galactose 1-phosphate + ADP + H+ in the cytosol. ATP:D-galactose 1-phosphotransferase (EC 2.7.1.6), encoded by pak:HMPREF0675_5262 or pac:PPA2287.
- UDP-glucose + D-Galactose 1-phosphate <-> UDP-galactose + Glucose-1-phosphate in the cytosol. UDPglucose:alpha-D-galactose-1-phosphate uridylyltransferase (EC 2.7.7.12), encoded by pcay:FRD00_02935 or splb:SFPGR_08870.
- UDP-glucose <-> UDP-galactose in the cytosol. 4-epimerase (EC 5.1.3.2), encoded by pac:PPA0069 or kfl:Kfla_2495.
- D-Tagatose 6-phosphate + ATP <-> D-Tagatose 1,6-biphosphate + ADP + H+ in the cytosol. ATP:D-tagatose-6-phosphate 1-phosphotransferase (EC 2.7.1.11, 2.7.1.144, 2.7.1.56), encoded by pach:PAGK_0090 or pak:HMPREF0675_5342 or pac:PPA0143.
- CTP + D-Tagatose 6-phosphate <-> H+ + CDP + D-Tagatose 1,6-biphosphate in the cytosol. CTP:D-Tagatose 6-phosphate 1-phosphotransferase (EC 2.7.1.11), encoded by pak:HMPREF0675_5342 or pac:PPA0143.
- ITP + D-Tagatose 6-phosphate <-> H+ + IDP + D-Tagatose 1,6-biphosphate in the cytosol. ITP:D-Tagatose 6-phosphate 1-phosphotransferase (EC 2.7.1.11), encoded by pak:HMPREF0675_5342 or pac:PPA0143.
- UTP + D-Tagatose 6-phosphate <-> UDP + H+ + D-Tagatose 1,6-biphosphate in the cytosol. UTP:D-Tagatose 6-phosphate 1-phosphotransferase (EC 2.7.1.11), encoded by pak:HMPREF0675_5342 or pac:PPA0143.